Pathway: Exopolysaccharide biosynthesis - Escherichia coli clone D i2
KEGG pathway eld00543
Organism: Escherichia coli clone D i2 (Prokaryotes > Bacteria > Enterobacteria > Escherichia)
Genes are placed on KEGG's reference pathway by orthology. The organism may not use every step.
Class: Metabolism > Glycan biosynthesis and metabolism

[Genes]
wcaJ (i02_2371): putative UDP-glucose lipid carrier transferase [K03606; EC 2.7.8.31]
wcaI (i02_2375): putative glycosyl transferase [K03208]
wcaF (i02_2379): putative colanic acid biosynthesis [K03818; EC 2.3.1.-]
wcaE (i02_2380): putative glycosyl transferase [K13683; EC 2.4.-.-]
wcaC (i02_2382): putative glycosyl transferase [K13684; EC 2.4.-.-]
wcaB (i02_2383): putative colanic acid biosynthesis [K03819; EC 2.3.1.-]
wcaA (i02_2384): putative glycosyl transferase [K25875]
wcaL (i02_2368): putative colanic acid biosynthesis glycosyltransferase [K16703; EC 2.4.-.-]
wcaK (i02_2369): putative pyruvyl transferase [K16710]
rfe (i02_4297): undecaprenyl-phosphate [K02851; EC 2.7.8.33, 2.7.8.35]
wecG (i02_4309): putative UDP-N-acetyl-D-mannosaminuronic acid transferase [K02852; EC 2.4.1.180]
i02_4307: 4-alpha-L-fucosyltransferase [K12582; EC 2.4.1.325]
ycdQ (i02_1061): N-glycosyltransferase PgaC [K11936; EC 2.4.1.-]
ycdP (i02_1060): hypothetical protein [K11937]
cysE (i02_4093): serine acetyltransferase [K00640; EC 2.3.1.30]
